Pathway: Glycolysis / Gluconeogenesis - Pantoea sp. PSNIH2
KEGG pathway panp00010
Organism: Pantoea sp. PSNIH2 (Prokaryotes > Bacteria > Enterobacteria > Pantoea)
Derived from the reference map by orthology, which does not show that the pathway is active here.
Class: Metabolism > Carbohydrate metabolism

Glycolysis is the process of converting glucose into pyruvate and generating small amounts of ATP (energy) and NADH (reducing power). It is a central pathway that produces important precursor metabolites: six-carbon compounds of glucose-6P and fructose-6P and three-carbon compounds of glycerone-P, glyceraldehyde-3P, glycerate-3P, phosphoenolpyruvate, and pyruvate. Acetyl-CoA, another important precursor metabolite, is produced by oxidative decarboxylation of pyruvate. When the enzyme genes of this pathway are examined in completely sequenced genomes, the reaction steps of three-carbon compounds from glycerone-P to pyruvate form a conserved core module, which is found in almost all organisms and which sometimes contains operon structures in bacterial genomes. Gluconeogenesis is a synthesis pathway of glucose from noncarbohydrate precursors. It is essentially a reversal of glycolysis with minor variations of alternative paths.

[Glycolysis (Embden-Meyerhof pathway), glucose => pyruvate (module M00001, complete in this genome)]
1. alpha-D-Glucose => alpha-D-Glucose 6-phosphate. ATP + alpha-D-Glucose <=> ADP + alpha-D-Glucose 6-phosphate (R01786, EC 2.7.1.2). Catalysed by glucokinase: glk (PSNIH2_03835).
2. alpha-D-Glucose 6-phosphate <=> D-Fructose 6-phosphate (R13199, EC 5.3.1.9). Catalysed by glucose-6-phosphate isomerase: pgi (PSNIH2_19590).
3. D-Fructose 6-phosphate => D-Fructose 1,6-bisphosphate. ATP + D-Fructose 6-phosphate <=> ADP + D-Fructose 1,6-bisphosphate (R00756, EC 2.7.1.11). Catalysed by 6-phosphofructokinase 1: PSNIH2_16935.
4. D-Fructose 1,6-bisphosphate <=> Glycerone phosphate + D-Glyceraldehyde 3-phosphate (R01068, EC 4.1.2.13). Catalysed by fructose-bisphosphate aldolase, class II: PSNIH2_01835; fructose-bisphosphate aldolase, class I: PSNIH2_04945.
5. Glycerone phosphate <=> D-Glyceraldehyde 3-phosphate. D-Glyceraldehyde 3-phosphate <=> Glycerone phosphate (R01015, EC 5.3.1.1). Catalysed by triosephosphate isomerase (TIM): PSNIH2_16920.
6. D-Glyceraldehyde 3-phosphate <=> 3-Phospho-D-glyceroyl phosphate. D-Glyceraldehyde 3-phosphate + Orthophosphate + NAD+ <=> 3-Phospho-D-glyceroyl phosphate + NADH + H+ (R01061, EC 1.2.1.12). Catalysed by glyceraldehyde 3-phosphate dehydrogenase (phosphorylating): PSNIH2_07305.
7. 3-Phospho-D-glyceroyl phosphate <=> 3-Phospho-D-glycerate. ATP + 3-Phospho-D-glycerate <=> ADP + 3-Phospho-D-glyceroyl phosphate (R01512, EC 2.7.2.3). Catalysed by phosphoglycerate kinase: PSNIH2_01830.
8. 3-Phospho-D-glycerate <=> 2-Phospho-D-glycerate. 2-Phospho-D-glycerate <=> 3-Phospho-D-glycerate (R01518, EC 5.4.2.11). Catalysed by 2,3-bisphosphoglycerate-dependent phosphoglycerate mutase: gpmA (PSNIH2_11865); 2,3-bisphosphoglycerate-dependent phosphoglycerate mutase: PSNIH2_14780.
9. 2-Phospho-D-glycerate <=> Phosphoenolpyruvate. 2-Phospho-D-glycerate <=> Phosphoenolpyruvate + H2O (R00658, EC 4.2.1.11). Catalysed by enolase 1/2/3: eno (PSNIH2_02370).
10. Phosphoenolpyruvate => Pyruvate. ATP + Pyruvate <=> ADP + Phosphoenolpyruvate (R00200, EC 2.7.1.40). Catalysed by pyruvate kinase: PSNIH2_06445, PSNIH2_08755.

[Gluconeogenesis, oxaloacetate => fructose-6P (module M00003, complete in this genome)]
1. Oxaloacetate => Phosphoenolpyruvate. ATP + Oxaloacetate <=> ADP + Phosphoenolpyruvate + CO2 (R00341, EC 4.1.1.49). Catalysed by phosphoenolpyruvate carboxykinase (ATP): PSNIH2_18855.
2. Phosphoenolpyruvate <=> 2-Phospho-D-glycerate. Reaction R00658 (eno), as in step 9 of module M00001.
3. 2-Phospho-D-glycerate <=> 3-Phospho-D-glycerate. Reaction R01518 (gpmA, PSNIH2_14780), as in step 8 of module M00001.
4. 3-Phospho-D-glycerate <=> 3-Phospho-D-glyceroyl phosphate. Reaction R01512 (PSNIH2_01830), as in step 7 of module M00001.
5. 3-Phospho-D-glyceroyl phosphate <=> D-Glyceraldehyde 3-phosphate. Reaction R01061 (PSNIH2_07305), as in step 6 of module M00001.
6. D-Glyceraldehyde 3-phosphate <=> Glycerone phosphate. Reaction R01015 (PSNIH2_16920), as in step 5 of module M00001.
7. Glycerone phosphate + D-Glyceraldehyde 3-phosphate <=> D-Fructose 1,6-bisphosphate. Reaction R01068 (PSNIH2_01835, PSNIH2_04945), as in step 4 of module M00001.
8. D-Fructose 1,6-bisphosphate => D-Fructose 6-phosphate. D-Fructose 1,6-bisphosphate + H2O <=> D-Fructose 6-phosphate + Orthophosphate (R00762, EC 3.1.3.11). Catalysed by fructose-1,6-bisphosphatase II: PSNIH2_16895; fructose-1,6-bisphosphatase I: PSNIH2_00695.

[Pyruvate oxidation, pyruvate => acetyl-CoA (module M00307, complete in this genome)]
1. Pyruvate + Thiamin diphosphate => 2-(alpha-Hydroxyethyl)thiamine diphosphate. Pyruvate + Thiamin diphosphate <=> 2-(alpha-Hydroxyethyl)thiamine diphosphate + CO2 (R00014, EC 1.2.4.1). Catalysed by pyruvate dehydrogenase E1 component: aceE (PSNIH2_14315).
2. 2-(alpha-Hydroxyethyl)thiamine diphosphate + Enzyme N6-(lipoyl)lysine <=> [Dihydrolipoyllysine-residue acetyltransferase] S-acetyldihydrolipoyllysine + Thiamin diphosphate (R03270, EC 1.2.4.1). Catalysed by pyruvate dehydrogenase E1 component: aceE.
3. [Dihydrolipoyllysine-residue acetyltransferase] S-acetyldihydrolipoyllysine <=> Acetyl-CoA + Enzyme N6-(dihydrolipoyl)lysine. Acetyl-CoA + Enzyme N6-(dihydrolipoyl)lysine <=> CoA + [Dihydrolipoyllysine-residue acetyltransferase] S-acetyldihydrolipoyllysine (R02569, EC 2.3.1.12). Catalysed by pyruvate dehydrogenase E2 component (dihydrolipoyllysine-residue acetyltransferase): aceF (PSNIH2_14310).
* Alternative to steps 1-3: Pyruvate => Acetyl-CoA. Pyruvate + CoA + NAD+ <=> Acetyl-CoA + CO2 + NADH + H+ (R00209, EC 1.2.1.104). Catalysed by pyruvate dehydrogenase E1 component: aceE; dihydrolipoyl dehydrogenase: PSNIH2_14305; pyruvate dehydrogenase E2 component (dihydrolipoyllysine-residue acetyltransferase): aceF.
4. Enzyme N6-(dihydrolipoyl)lysine <=> Enzyme N6-(lipoyl)lysine. Enzyme N6-(dihydrolipoyl)lysine + NAD+ <=> Enzyme N6-(lipoyl)lysine + NADH + H+ (R07618, EC 1.8.1.4). Catalysed by dihydrolipoyl dehydrogenase: PSNIH2_14305.

[Further reactions]
* alpha-D-Glucose <=> beta-D-Glucose (R01602, EC 5.1.3.3). Catalysed by aldose 1-epimerase: galM (PSNIH2_11860).
* beta-D-Glucose => beta-D-Glucose 6-phosphate. ATP + beta-D-Glucose <=> ADP + beta-D-Glucose 6-phosphate (R01600, EC 2.7.1.2). Catalysed by glucokinase: glk.
* alpha-D-Glucose 6-phosphate <=> beta-D-Glucose 6-phosphate (R02739, EC 5.1.3.15, 5.3.1.9). Catalysed by glucose-6-phosphate 1-epimerase: PSNIH2_07300; glucose-6-phosphate isomerase: pgi.
* alpha-D-Glucose 6-phosphate <=> beta-D-Fructose 6-phosphate (R02740, EC 5.3.1.9). Catalysed by glucose-6-phosphate isomerase: pgi.
* Pyruvate <=> Phosphoenolpyruvate. ATP + Pyruvate + H2O <=> AMP + Phosphoenolpyruvate + Orthophosphate (R00199, EC 2.7.9.2). Catalysed by pyruvate, water dikinase: PSNIH2_08820.
* Acetate => Acetyl-CoA. ATP + Acetate + CoA <=> AMP + Diphosphate + Acetyl-CoA (R00235, EC 6.2.1.1). Catalysed by acetyl-CoA synthetase: PSNIH2_00165.
* Acetaldehyde <=> Acetate. Acetaldehyde + NADP+ + H2O <=> Acetate + NADPH + H+ (R00711, EC 1.2.1.-). Catalysed by aldehyde dehydrogenase: PSNIH2_09455.
* Ethanol <=> Acetaldehyde. Ethanol + NADP+ <=> Acetaldehyde + NADPH + H+ (R00746, EC 1.1.1.2). Catalysed by alcohol/geraniol dehydrogenase (NADP+): PSNIH2_09660; alcohol dehydrogenase (NADP+): PSNIH2_13075.
* Ethanol <=> Acetaldehyde. Ethanol + NAD+ <=> Acetaldehyde + NADH + H+ (R00754, EC 1.1.1.1). Catalysed by S-(hydroxymethyl)glutathione dehydrogenase / alcohol dehydrogenase: PSNIH2_04725, PSNIH2_22355; acetaldehyde dehydrogenase / alcohol dehydrogenase: PSNIH2_07415; alcohol dehydrogenase, propanol-preferring: adhP (PSNIH2_18300).
* D-Glucose 1-phosphate => alpha-D-Glucose. D-Glucose 1-phosphate + H2O <=> alpha-D-Glucose + Orthophosphate (R00947, EC 3.1.3.10). Catalysed by glucose-1-phosphatase: PSNIH2_17230.
* D-Glucose 1-phosphate <=> alpha-D-Glucose 6-phosphate (R00959, EC 5.4.2.2). Catalysed by phosphoglucomutase: PSNIH2_12095.
* D-Glucose => alpha-D-Glucose 6-phosphate. Protein N(pi)-phospho-L-histidine + D-Glucose <=> Protein histidine + alpha-D-Glucose 6-phosphate (R02738, EC 2.7.1.199). Catalysed by sugar PTS system EIIA component: PSNIH2_03710; glucose PTS system EIICB or EIICBA component: PSNIH2_10230; maltose/glucose PTS system EIICB component: PSNIH2_07665.
* Salicin => Salicin 6-phosphate. Protein N(pi)-phospho-L-histidine + Salicin <=> Protein histidine + Salicin 6-phosphate (R04394, EC 2.7.1.-). Catalysed by beta-glucoside (arbutin/salicin/cellobiose) PTS system EIICB component: PSNIH2_15450; sugar PTS system EIIA component: PSNIH2_03710.
* Salicin 6-phosphate => beta-D-Glucose 6-phosphate. Salicin 6-phosphate + H2O <=> Salicyl alcohol + beta-D-Glucose 6-phosphate (R05134, EC 3.2.1.86). Catalysed by 6-phospho-beta-glucosidase: PSNIH2_15725; 6-phospho-beta-glucosidase: PSNIH2_01920, PSNIH2_02020, PSNIH2_03895, PSNIH2_08020, PSNIH2_15445.
* Arbutin => Arbutin 6-phosphate. Protein N(pi)-phospho-L-histidine + Arbutin <=> Protein histidine + Arbutin 6-phosphate (R05132, EC 2.7.1.-). Catalysed by beta-glucoside (arbutin/salicin/cellobiose) PTS system EIICB component: PSNIH2_15450; sugar PTS system EIIA component: PSNIH2_03710.
* Arbutin 6-phosphate => beta-D-Glucose 6-phosphate. Arbutin 6-phosphate + H2O <=> Hydroquinone + beta-D-Glucose 6-phosphate (R05133, EC 3.2.1.86). Catalysed by 6-phospho-beta-glucosidase: PSNIH2_15725; 6-phospho-beta-glucosidase: PSNIH2_01920, PSNIH2_02020, PSNIH2_03895, PSNIH2_08020, PSNIH2_15445.
* Ethanol => Acetaldehyde. Ethanol + Ubiquinone <=> Acetaldehyde + Ubiquinol (R09479, EC 1.1.5.5). Catalysed by alcohol dehydrogenase (quinone), cytochrome c subunit: PSNIH2_00215.

[Compounds on the reference map, across all species]
Pyruvate; Acetyl-CoA; D-Glucose; Acetate; Oxaloacetate; Thiamin diphosphate; Phosphoenolpyruvate; Acetaldehyde; D-Fructose 6-phosphate; D-Glucose 1-phosphate; Glycerone phosphate; D-Glyceraldehyde 3-phosphate; (S)-Lactate; 3-Phospho-D-glycerate; beta-D-Glucose; 3-Phospho-D-glyceroyl phosphate; alpha-D-Glucose; D-Fructose 1,6-bisphosphate; Ethanol; 2-Phospho-D-glycerate; alpha-D-Glucose 6-phosphate; 2,3-Bisphospho-D-glycerate; beta-D-Glucose 6-phosphate; Salicin; 2-(alpha-Hydroxyethyl)thiamine diphosphate; Arbutin; Arbutin 6-phosphate; Salicin 6-phosphate; Enzyme N6-(lipoyl)lysine; Enzyme N6-(dihydrolipoyl)lysine; [Dihydrolipoyllysine-residue acetyltransferase] S-acetyldihydrolipoyllysine

[Modules complete in this genome]
* Glycolysis, core module involving three-carbon compounds (M00002)
* Gluconeogenesis, oxaloacetate => fructose-6P (M00003)
* Glycolysis (Embden-Meyerhof pathway), glucose => pyruvate (M00001)
* Pyruvate oxidation, pyruvate => acetyl-CoA (M00307)

[Related pathways]
* Citrate cycle (TCA cycle); Pentose phosphate pathway; Starch and sucrose metabolism; Pyruvate metabolism; Propanoate metabolism; Carbon fixation by Calvin cycle
